AGORA2 Streptococcus mutans SM4: Glycerophospholipid metabolism
Organism: Streptococcus mutans SM4
130 reactions and 38 genes.

1. 14-methyl-hexa-decanoyl-ACP[acyl-carrier-protein] transferase (AIHPDCOATA), EC 2.3.1.180
   14-methyl-hexa-decanoyl-ACP + CoA ⇌ acyl carrier protein + fa12coa,Anteiso-C17:0 CoA Anteisoheptadecanoyl-CoA  (cytosol)
   Genes: WP_002268090.1 or SMU97_RS08445 or SMU97_RS02635 or SMU97_RS02630

2. 2-methylbutanoyl-CoA[acyl-carrier-protein] transferase (2MBCOATA), EC 2.3.1.180
   2-methylbutanoyl-CoA(4-) + acyl carrier protein ⇌ 2-methylbutanoyl-ACP,2-methylbutyryl-ACP + CoA  (cytosol)
   Genes: SMU97_RS08445 or SMU97_RS02635 or SMU97_RS02630 or WP_002268090.1

3. 12-methyl-tetra-decanoyl-ACP[acyl-carrier-protein] transferase (AIPDCOATA), EC 2.3.1.180
   12-methyl-tetra-decanoyl-ACP + CoA ⇌ acyl carrier protein + fa4coa,Anteiso-C15:0 CoA Anteisopentadecanoyl-CoA  (cytosol)
   Genes: WP_002268090.1 or SMU97_RS02630 or SMU97_RS02635 or SMU97_RS08445

4. 2-methylpropionyl-CoA[acyl-carrier-protein] transferase (IBCOATA), EC 2.3.1.180
   acyl carrier protein + isobutyryl-CoA(4-) ⇌ 2-methylpropionyl-ACP,isobutyryl-ACP + CoA  (cytosol)
   Genes: WP_002268090.1 or SMU97_RS02635 or SMU97_RS02630 or SMU97_RS08445

5. 14-methyl-pentadecanoyl-ACP[acyl-carrier-protein] transferase (IHDCOATA), EC 2.3.1.180
   14-methyl-pentadecanoyl-ACP + CoA ⇌ acyl carrier protein + fa6coa,Iso-C16:0 CoA Isohexadecanoyl-CoA  (cytosol)
   Genes: WP_002268090.1 or SMU97_RS08445 or SMU97_RS02635 or SMU97_RS02630

6. 15-methyl-hexa-decanoyl-ACP[acyl-carrier-protein] transferase (IHPDCOATA), EC 2.3.1.180
   15-methyl-hexa-decanoyl-ACP + CoA ⇌ acyl carrier protein + fa11coa, Iso-C17:0 CoA Isoheptadecanoyl-CoA  (cytosol)
   Genes: SMU97_RS02635 or SMU97_RS02630 or SMU97_RS08445 or WP_002268090.1

7. 13-methyl-tetra-decanoyl-ACP[acyl-carrier-protein] transferase (IPDCOATA), EC 2.3.1.180
   13-methyl-tetra-decanoyl-ACP + CoA ⇌ acyl carrier protein + fa3coa,Iso-C15:0 CoA Isopentadecanoyl-CoA  (cytosol)
   Genes: SMU97_RS02630 or SMU97_RS02635 or SMU97_RS08445 or WP_002268090.1

8. 12-methyl-tridecanoyl-ACP[acyl-carrier-protein] transferase (ITDCOATA), EC 2.3.1.180
   12-methyl-tridecanoyl-ACP + CoA ⇌ acyl carrier protein + fa1coa,Iso-C14:0 CoA Isotetradecanoyl-CoA  (cytosol)
   Genes: WP_002268090.1 or SMU97_RS08445 or SMU97_RS02630 or SMU97_RS02635

9. 3-methylbutanoyl-CoA[acyl-carrier-protein] transferase (IVCOATA), EC 2.3.1.180
   acyl carrier protein + Isovaleryl-CoA ⇌ 3-methylbutanoyl-ACP,isovaleryl-ACP + CoA  (cytosol)
   Genes: WP_002268090.1 or SMU97_RS02635 or SMU97_RS02630 or SMU97_RS08445

10. hexadecanoyl-ACP[acyl-carrier-protein] transferase (PMTCOATA), EC 2.3.1.180
   CoA + Palmitoyl-ACP (n-C16:0ACP) ⇌ acyl carrier protein + Palmitoyl-CoA (n-C16:0CoA)  (cytosol)
   Genes: WP_002268090.1 or SMU97_RS02635 or SMU97_RS02630 or SMU97_RS08445

11. stearyl-ACP[acyl-carrier-protein] transferase (STCOATA), EC 2.3.1.180
   CoA + Octadecanoyl-ACP (n-C18:0ACP) ⇌ acyl carrier protein + Stearoyl-CoA (n-C18:0CoA)  (cytosol)
   Genes: SMU97_RS08445 or SMU97_RS02635 or SMU97_RS02630 or WP_002268090.1

12. tetradecanoyl-ACP[acyl-carrier-protein] transferase (TDCOATA), EC 2.3.1.180
   CoA + Myristoyl-ACP (n-C14:0ACP) ⇌ acyl carrier protein + Tetradecanoyl-CoA (n-C14:0CoA)  (cytosol)
   Genes: WP_002268090.1 or SMU97_RS08445 or SMU97_RS02630 or SMU97_RS02635

13. myristoyl-1-acylglycerol-3-phosphate O-acyltransferase (ACOAAGPAT140), EC 2.3.1.51
   1-tetradecanoyl-sn-glycerol 3-phosphate + Tetradecanoyl-CoA (n-C14:0CoA) → CoA + 1,2-ditetradecanoyl-sn-glycerol 3-phosphate  (cytosol)
   Genes: I6L88_RS06015 or SMU97_RS04950

14. CDP-diacylglycerol synthetase (n-C14:0) (DASYN140), EC 2.7.7.41
   CTP + H+ + 1,2-ditetradecanoyl-sn-glycerol 3-phosphate → CDP-1,2-ditetradecanoylglycerol + Diphosphate  (cytosol)
   Genes: I6L88_RS00795 or SMU97_RS06800

15. Phosphatidylglycerol synthase (n-C14:0) (PGSA140), EC 2.7.8.5
   CDP-1,2-ditetradecanoylglycerol + Glycerol 3-phosphate → CMP + H+ + Phosphatidylglycerophosphate (ditetradecanoyl, n-C14:0)  (cytosol)
   Genes: WP_002262451.1 or SMU97_RS02275

16. phosphatidylglycerol phosphate phosphatase (n-C14:0) (PGPP140), EC 3.1.3.27
   H2O + Phosphatidylglycerophosphate (ditetradecanoyl, n-C14:0) → Phosphatidylglycerol (ditetradecanoyl, n-C14:0) + phosphate  (cytosol)
   Genes: SMU97_RS04705

17. myristoyl-cardiolipin synthase (CLPNS140), EC 2.7.8.-
   2 Phosphatidylglycerol (ditetradecanoyl, n-C14:0) ⇌ cardiolipin (tetratetradecanoyl, n-C14:0) + Glycerol  (cytosol)
   Genes: SMU97_RS02975

18. palmitoyl-cardiolipin synthase (CLPNS160), EC 2.7.8.-
   2 Phosphatidylglycerol (dihexadecanoyl, n-C16:0) ⇌ cardiolipin (tetrahexadecanoyl, n-C16:0) + Glycerol  (cytosol)
   Genes: SMU97_RS02975

19. stearoyl-cardiolipin synthase (CLPNS180), EC 2.7.8.-
   2 Phosphatidylglycerol (dioctadecanoyl, n-C18:0) ⇌ cardiolipin (tetraoctadecanoyl, n-C18:0) + Glycerol  (cytosol)
   Genes: SMU97_RS02975

20. anteisopentadecanoyl-cardiolipin synthase (CLPNSAI15), EC 2.7.8.-
   2 Phosphatidylglycerol (12-methyl-tetradecanoyl, anteiso-C15) ⇌ cardiolipin (12-methyl-tetradecanoyl, anteiso-C15) + Glycerol  (cytosol)
   Genes: SMU97_RS02975

21. anteisoheptadecanoyl-cardiolipin synthase (CLPNSAI17), EC 2.7.8.-
   2 Phosphatidylglycerol (14-methyl-hexadecanoyl, anteiso-C17) ⇌ cardiolipin (14-methyl-hexadecanoyl, anteiso-C17) + Glycerol  (cytosol)
   Genes: SMU97_RS02975

22. isotetradecanoyl-cardiolipin synthase (CLPNSI14), EC 2.7.8.-
   2 Phosphatidylglycerol (12-methyltridecanoyl, iso-C14) ⇌ cardiolipin (12-methyl-tridecanoyl, iso-C14) + Glycerol  (cytosol)
   Genes: SMU97_RS02975

23. isopentadecanoyl-cardiolipin synthase (CLPNSI15), EC 2.7.8.-
   2 Phosphatidylglycerol (13-methyltetradecanoyl, iso-C15) ⇌ cardiolipin (13-methyl-tetradecanoyl, iso-C15) + Glycerol  (cytosol)
   Genes: SMU97_RS02975

24. isohexadecanoyl-cardiolipin synthase (CLPNSI16), EC 2.7.8.-
   2 Phosphatidylglycerol (14-methylpentadecanoyl, iso-C16) ⇌ cardiolipin (14-methyl-pentadecanoyl, iso-C16) + Glycerol  (cytosol)
   Genes: SMU97_RS02975

25. isoheptadecanoyl-cardiolipin synthase (CLPNSI17), EC 2.7.8.-
   2 Phosphatidylglycerol (15-methyl-hexadecanoyl, iso-C17) ⇌ cardiolipin (15-methyl-hexadecanoyl, iso-C17) + Glycerol  (cytosol)
   Genes: SMU97_RS02975

26. Glycerol dehydrogenase (GLYCDx), EC 1.1.1.6
   Glycerol + NAD+ → glycerone + H+ + NADH  (cytosol)
   Genes: (SMU97_RS07065 or SMU97_RS02925 or WP_002280802.1 or I6L88_RS06615) or (I6L88_RS06615 or WP_002280802.1 or SMU97_RS02925 or SMU97_RS07065)

27. stearoyl-1-acylglycerol-3-phosphate O-acyltransferase (ACOAAGPAT180), EC 2.3.1.51
   1-octadecanoyl-sn-glycerol 3-phosphate + Stearoyl-CoA (n-C18:0CoA) → CoA + 1,2-dioctadecanoyl-sn-glycerol 3-phosphate  (cytosol)
   Genes: I6L88_RS06015 or SMU97_RS04950

28. CDP-diacylglycerol synthetase (n-C18:0) (DASYN180), EC 2.7.7.41
   CTP + H+ + 1,2-dioctadecanoyl-sn-glycerol 3-phosphate → CDP-1,2-dioctadecanoylglycerol + Diphosphate  (cytosol)
   Genes: I6L88_RS00795 or SMU97_RS06800

29. Phosphatidylglycerol synthase (n-C18:0) (PGSA180), EC 2.7.8.5
   CDP-1,2-dioctadecanoylglycerol + Glycerol 3-phosphate → CMP + H+ + Phosphatidylglycerophosphate (dioctadecanoyl, n-C18:0)  (cytosol)
   Genes: SMU97_RS02275 or WP_002262451.1

30. phosphatidylglycerol phosphate phosphatase (n-C18:0) (PGPP180), EC 3.1.3.27
   H2O + Phosphatidylglycerophosphate (dioctadecanoyl, n-C18:0) → Phosphatidylglycerol (dioctadecanoyl, n-C18:0) + phosphate  (cytosol)
   Genes: SMU97_RS04705

31. Phosphatidylserine syntase (n-C18:0) (PSSA180), EC 2.7.8.8
   CDP-1,2-dioctadecanoylglycerol + L-serine → CMP + H+ + phosphatidylserine (dioctadecanoyl, n-C18:0)  (cytosol)

32. Phosphatidylserine decarboxylase (n-C18:0) (PSD180), EC 4.1.1.65
   H+ + phosphatidylserine (dioctadecanoyl, n-C18:0) → CO2 + phosphatidylethanolamine (dioctadecanoyl, n-C18:0)  (cytosol)

33. Phosphatidate phosphatase (n-C18:0) (PAPA180), EC 3.1.3.4
   H2O + 1,2-dioctadecanoyl-sn-glycerol 3-phosphate → 1,2-Diacyl-sn-glycerol (dioctadecanoyl, n-C18:0) + phosphate  (cytosol)

34. diacylglycerol kinase (n-C18:0) (DAGK180), EC 2.7.1.107
   1,2-Diacyl-sn-glycerol (dioctadecanoyl, n-C18:0) + ATP → ADP + H+ + 1,2-dioctadecanoyl-sn-glycerol 3-phosphate  (cytosol)
   Genes: I6L88_RS02015 or SMU97_RS06385

35. palmitoyl-1-acylglycerol-3-phosphate O-acyltransferase (ACOAAGPAT160), EC 2.3.1.51
   1-hexadecanoyl-sn-glycerol 3-phosphate + Palmitoyl-CoA (n-C16:0CoA) → CoA + 1,2-dihexadecanoyl-sn-glycerol 3-phosphate  (cytosol)
   Genes: I6L88_RS06015 or SMU97_RS04950

36. CDP-diacylglycerol synthetase (n-C16:0) (DASYN160), EC 2.7.7.41
   CTP + H+ + 1,2-dihexadecanoyl-sn-glycerol 3-phosphate → CDP-1,2-dihexadecanoylglycerol + Diphosphate  (cytosol)
   Genes: SMU97_RS06800 or I6L88_RS00795

37. Phosphatidylglycerol synthase (n-C16:0) (PGSA160), EC 2.7.8.5
   CDP-1,2-dihexadecanoylglycerol + Glycerol 3-phosphate → CMP + H+ + Phosphatidylglycerophosphate (dihexadecanoyl, n-C16:0)  (cytosol)
   Genes: WP_002262451.1 or SMU97_RS02275

38. phosphatidylglycerol phosphate phosphatase (n-C16:0) (PGPP160), EC 3.1.3.27
   H2O + Phosphatidylglycerophosphate (dihexadecanoyl, n-C16:0) → Phosphatidylglycerol (dihexadecanoyl, n-C16:0) + phosphate  (cytosol)
   Genes: SMU97_RS04705

39. isotetradecanoyl-1-acylglycerol-3-phosphate O-acyltransferase (ACOAAGPATI14), EC 2.3.1.51
   1-isotetradecanoyl-sn-glycerol 3-phosphate (12-methyl-tridecanoyl, iso-C14) + fa1coa,Iso-C14:0 CoA Isotetradecanoyl-CoA → CoA + H+ + 1,2-diisotetradecanoyl-sn-glycerol 3-phosphate (12-methyl-tridecanoyl, iso-C14)  (cytosol)
   Genes: SMU97_RS04950 or I6L88_RS06015

40. isotetradecanoyl-phosphatidate cytidylyltransferase (DASYNI14), EC 2.7.7.41
   CTP + H+ + 1,2-diisotetradecanoyl-sn-glycerol 3-phosphate (12-methyl-tridecanoyl, iso-C14) → CDP-1,2-diisotetradecanoylglycerol (12-methyl-tridecanoyl, iso-C14) + Diphosphate  (cytosol)
   Genes: SMU97_RS06800 or I6L88_RS00795

41. isotetradecanoyl-CDPdiacylglycerolsn-glycerol-3-phosphate 3-phosphatidyltransferase (PGSAI14), EC 2.7.8.5
   CDP-1,2-diisotetradecanoylglycerol (12-methyl-tridecanoyl, iso-C14) + Glycerol 3-phosphate → CMP + H+ + Phosphatidylglycerophosphate (12-methyltridecanoyl, iso-C14)  (cytosol)
   Genes: WP_002262451.1 or SMU97_RS02275

42. isotetradecanoyl-Phosphatidylglycerophosphate phosphohydrolase (PGPPI14), EC 3.1.3.27
   H2O + Phosphatidylglycerophosphate (12-methyltridecanoyl, iso-C14) → Phosphatidylglycerol (12-methyltridecanoyl, iso-C14) + phosphate  (cytosol)
   Genes: SMU97_RS04705

43. isotetradecanoyl-glycerol-3-phosphate O-acyltransferase (G3PATI14), EC 2.3.1.15
   Glycerol 3-phosphate + H+ + fa1coa,Iso-C14:0 CoA Isotetradecanoyl-CoA → 1-isotetradecanoyl-sn-glycerol 3-phosphate (12-methyl-tridecanoyl, iso-C14) + CoA  (cytosol)
   Genes: WP_002285475.1 or (SMU97_RS00860 and SMU97_RS03880)

44. isopentadecanoyl-1-acylglycerol-3-phosphate O-acyltransferase (ACOAAGPATI15), EC 2.3.1.51
   1-isopentadecanoyl-sn-glycerol 3-phosphate (13-methyl-tetradecanoyl, iso-C15) + fa3coa,Iso-C15:0 CoA Isopentadecanoyl-CoA → CoA + H+ + 1,2-diisopentadecanoyl-sn-glycerol 3-phosphate (13-methyl-tetradecanoyl, iso-C15)  (cytosol)
   Genes: I6L88_RS06015 or SMU97_RS04950

45. isopentadecanoyl-phosphatidate cytidylyltransferase (DASYNI15), EC 2.7.7.41
   CTP + H+ + 1,2-diisopentadecanoyl-sn-glycerol 3-phosphate (13-methyl-tetradecanoyl, iso-C15) → CDP-1,2-diisopentadecanoylglycerol (13-methyl-tetradecanoyl, iso-C15) + Diphosphate  (cytosol)
   Genes: I6L88_RS00795 or SMU97_RS06800

46. isopentadecanoyl-CDPdiacylglycerolsn-glycerol-3-phosphate 3-phosphatidyltransferase (PGSAI15), EC 2.7.8.5
   CDP-1,2-diisopentadecanoylglycerol (13-methyl-tetradecanoyl, iso-C15) + Glycerol 3-phosphate → CMP + H+ + Phosphatidylglycerophosphate (13-methyltetradecanoyl, iso-C15)  (cytosol)
   Genes: WP_002262451.1 or SMU97_RS02275

47. isopentadecanoyl-Phosphatidylglycerophosphate phosphohydrolase (PGPPI15), EC 3.1.3.27
   H2O + Phosphatidylglycerophosphate (13-methyltetradecanoyl, iso-C15) → Phosphatidylglycerol (13-methyltetradecanoyl, iso-C15) + phosphate  (cytosol)
   Genes: SMU97_RS04705

48. isopentadecanoyl-glycerol-3-phosphate O-acyltransferase (G3PATI15), EC 2.3.1.15
   Glycerol 3-phosphate + H+ + fa3coa,Iso-C15:0 CoA Isopentadecanoyl-CoA → 1-isopentadecanoyl-sn-glycerol 3-phosphate (13-methyl-tetradecanoyl, iso-C15) + CoA  (cytosol)
   Genes: WP_002285475.1 or (SMU97_RS03880 and SMU97_RS00860)

49. isoheptadecanoyl-1-acylglycerol-3-phosphate O-acyltransferase (ACOAAGPATI17), EC 2.3.1.51
   1-isoheptadecanoyl-sn-glycerol 3-phosphate (15-methyl-hexadecanoyl, iso-C17) + fa11coa, Iso-C17:0 CoA Isoheptadecanoyl-CoA → CoA + 1,2-diisoheptadecanoyl-sn-glycerol 3-phosphate (15-methyl-hexadecanoyl, iso-C17)  (cytosol)
   Genes: SMU97_RS04950 or I6L88_RS06015

50. isoheptadecanoyl-phosphatidate cytidylyltransferase (DASYNI17), EC 2.7.7.41
   CTP + H+ + 1,2-diisoheptadecanoyl-sn-glycerol 3-phosphate (15-methyl-hexadecanoyl, iso-C17) → CDP-1,2-diisoheptadecanoylglycerol (15-methyl-hexadecanoyl, iso-C17) + Diphosphate  (cytosol)
   Genes: SMU97_RS06800 or I6L88_RS00795

51. isoheptadecanoyl-CDPdiacylglycerolsn-glycerol-3-phosphate 3-phosphatidyltransferase (PGSAI17), EC 2.7.8.5
   CDP-1,2-diisoheptadecanoylglycerol (15-methyl-hexadecanoyl, iso-C17) + Glycerol 3-phosphate → CMP + H+ + Phosphatidylglycerophosphate (15-methyl-hexadecanoyl, iso-C17)  (cytosol)
   Genes: WP_002262451.1 or SMU97_RS02275

52. isoheptadecanoyl-Phosphatidylglycerophosphate phosphohydrolase (PGPPI17), EC 3.1.3.27
   H2O + Phosphatidylglycerophosphate (15-methyl-hexadecanoyl, iso-C17) → Phosphatidylglycerol (15-methyl-hexadecanoyl, iso-C17) + phosphate  (cytosol)
   Genes: SMU97_RS04705

53. isoheptadecanoyl-CDPdiacylglycerol-serine O-phosphatidyltransferase (PSSAI17), EC 2.7.8.8
   CDP-1,2-diisoheptadecanoylglycerol (15-methyl-hexadecanoyl, iso-C17) + L-serine → CMP + H+ + Phosphatidylserine (15-methyl-hexadecanoyl, iso-C17)  (cytosol)

54. isoheptadecanoyl-phosphatidylserine decarboxylase (PSDI17), EC 4.1.1.65
   H+ + Phosphatidylserine (15-methyl-hexadecanoyl, iso-C17) → CO2 + Phosphatidylethanolamine (15-methyl-hexadecanoyl, iso-C17)  (cytosol)

55. isoheptadecanoyl-phosphatidic acid phosphatase (PAI17P), EC 3.1.3.4
   H2O + 1,2-diisoheptadecanoyl-sn-glycerol 3-phosphate (15-methyl-hexadecanoyl, iso-C17) → 1,2-Diisoheptadecanoyl-sn-glycerol + phosphate  (cytosol)

56. isoheptadecanoyl-Diacylglycerol kinase (IHDGK), EC 2.7.1.107
   1,2-Diisoheptadecanoyl-sn-glycerol + ATP → ADP + H+ + 1,2-diisoheptadecanoyl-sn-glycerol 3-phosphate (15-methyl-hexadecanoyl, iso-C17)  (cytosol)
   Genes: SMU97_RS06385 or I6L88_RS02015

57. isoheptadecanoyl-glycerol-3-phosphate O-acyltransferase (G3PATI17), EC 2.3.1.15
   Glycerol 3-phosphate + fa11coa, Iso-C17:0 CoA Isoheptadecanoyl-CoA → 1-isoheptadecanoyl-sn-glycerol 3-phosphate (15-methyl-hexadecanoyl, iso-C17) + CoA  (cytosol)
   Genes: WP_002285475.1 or (SMU97_RS00860 and SMU97_RS03880)

58. isohexadecanoyl-1-acylglycerol-3-phosphate O-acyltransferase (ACOAAGPATI16), EC 2.3.1.51
   1-isohexadecanoyl-sn-glycerol 3-phosphate (14-methyl-pentadecanoyl, iso-C16) + fa6coa,Iso-C16:0 CoA Isohexadecanoyl-CoA → CoA + H+ + 1,2-diisohexadecanoyl-sn-glycerol 3-phosphate (14-methyl-pentadecanoyl, iso-C16)  (cytosol)
   Genes: SMU97_RS04950 or I6L88_RS06015

59. isohexadecanoyl-phosphatidate cytidylyltransferase (DASYNI16), EC 2.7.7.41
   CTP + H+ + 1,2-diisohexadecanoyl-sn-glycerol 3-phosphate (14-methyl-pentadecanoyl, iso-C16) → CDP-1,2-diisohexadecanoylglycerol (14-methyl-pentadecanoyl, iso-C16) + Diphosphate  (cytosol)
   Genes: I6L88_RS00795 or SMU97_RS06800

60. isohexadecanoyl-CDPdiacylglycerolsn-glycerol-3-phosphate 3-phosphatidyltransferase (PGSAI16), EC 2.7.8.5
   CDP-1,2-diisohexadecanoylglycerol (14-methyl-pentadecanoyl, iso-C16) + Glycerol 3-phosphate → CMP + H+ + Phosphatidylglycerophosphate (14-methylpentadecanoyl, iso-C16)  (cytosol)
   Genes: SMU97_RS02275 or WP_002262451.1

61. isohexadecanoyl-Phosphatidylglycerophosphate phosphohydrolase (PGPPI16), EC 3.1.3.27
   H2O + Phosphatidylglycerophosphate (14-methylpentadecanoyl, iso-C16) → Phosphatidylglycerol (14-methylpentadecanoyl, iso-C16) + phosphate  (cytosol)
   Genes: SMU97_RS04705

62. isohexadecanoyl-glycerol-3-phosphate O-acyltransferase (G3PATI16), EC 2.3.1.15
   Glycerol 3-phosphate + H+ + fa6coa,Iso-C16:0 CoA Isohexadecanoyl-CoA → 1-isohexadecanoyl-sn-glycerol 3-phosphate (14-methyl-pentadecanoyl, iso-C16) + CoA  (cytosol)
   Genes: WP_002285475.1 or (SMU97_RS03880 and SMU97_RS00860)

63. anteisopentadecanoyl-1-acylglycerol-3-phosphate O-acyltransferase (ACOAAGPATAI15), EC 2.3.1.51
   1-anteisopentadecanoyl-sn-glycerol 3-phosphate (12-methyl-tetradecanoyl, anteiso-C15) + fa4coa,Anteiso-C15:0 CoA Anteisopentadecanoyl-CoA → CoA + H+ + 1,2-dianteisopentadecanoyl-sn-glycerol 3-phosphate (12-methyl-tetradecanoyl, anteiso-C15)  (cytosol)
   Genes: I6L88_RS06015 or SMU97_RS04950

64. anteisopentadecanoyl-phosphatidate cytidylyltransferase (DASYNAI15), EC 2.7.7.41
   CTP + H+ + 1,2-dianteisopentadecanoyl-sn-glycerol 3-phosphate (12-methyl-tetradecanoyl, anteiso-C15) → CDP-1,2-dianteisopentadecanoylglycerol (12-methyl-tetradecanoyl, anteiso-C15) + Diphosphate  (cytosol)
   Genes: SMU97_RS06800 or I6L88_RS00795

65. anteisopentadecanoyl-CDPdiacylglycerolsn-glycerol-3-phosphate 3-phosphatidyltransferase (PGSAAI15), EC 2.7.8.5
   CDP-1,2-dianteisopentadecanoylglycerol (12-methyl-tetradecanoyl, anteiso-C15) + Glycerol 3-phosphate → CMP + H+ + Phosphatidylglycerophosphate (12-methyl-tetradecanoyl, anteiso-C15)  (cytosol)
   Genes: WP_002262451.1 or SMU97_RS02275

66. anteisopentadecanoyl-Phosphatidylglycerophosphate phosphohydrolase (PGPPAI15), EC 3.1.3.27
   H2O + Phosphatidylglycerophosphate (12-methyl-tetradecanoyl, anteiso-C15) → Phosphatidylglycerol (12-methyl-tetradecanoyl, anteiso-C15) + phosphate  (cytosol)
   Genes: SMU97_RS04705

67. anteisopentadecanoyl-glycerol-3-phosphate O-acyltransferase (G3PATAI15), EC 2.3.1.15
   fa4coa,Anteiso-C15:0 CoA Anteisopentadecanoyl-CoA + Glycerol 3-phosphate + H+ → 1-anteisopentadecanoyl-sn-glycerol 3-phosphate (12-methyl-tetradecanoyl, anteiso-C15) + CoA  (cytosol)
   Genes: WP_002285475.1 or (SMU97_RS03880 and SMU97_RS00860)

68. anteisoheptadecanoyl-1-acylglycerol-3-phosphate O-acyltransferase (ACOAAGPATAI17), EC 2.3.1.51
   1-anteisoheptadecanoyl-sn-glycerol 3-phosphate (14-methyl-hexadecanoyl, anteiso-C17) + fa12coa,Anteiso-C17:0 CoA Anteisoheptadecanoyl-CoA → CoA + 1,2-dianteisoheptadecanoyl-sn-glycerol 3-phosphate (14-methyl-hexadecanoyl, anteiso-C17)  (cytosol)
   Genes: SMU97_RS04950 or I6L88_RS06015

69. anteisoheptadecanoyl-phosphatidate cytidylyltransferase (DASYNAI17), EC 2.7.7.41
   CTP + H+ + 1,2-dianteisoheptadecanoyl-sn-glycerol 3-phosphate (14-methyl-hexadecanoyl, anteiso-C17) → CDP-1,2-dianteisoheptadecanoylglycerol (14-methyl-hexadecanoyl, anteiso-C17) + Diphosphate  (cytosol)
   Genes: SMU97_RS06800 or I6L88_RS00795

70. anteisoheptadecanoyl-CDPdiacylglycerolsn-glycerol-3-phosphate 3-phosphatidyltransferase (PGSAAI17), EC 2.7.8.5
   CDP-1,2-dianteisoheptadecanoylglycerol (14-methyl-hexadecanoyl, anteiso-C17) + Glycerol 3-phosphate → CMP + H+ + Phosphatidylglycerophosphate (14-methyl-hexadecanoyl, anteiso-C17)  (cytosol)
   Genes: WP_002262451.1 or SMU97_RS02275

71. anteisoheptadecanoyl-Phosphatidylglycerophosphate phosphohydrolase (PGPPAI17), EC 3.1.3.27
   H2O + Phosphatidylglycerophosphate (14-methyl-hexadecanoyl, anteiso-C17) → Phosphatidylglycerol (14-methyl-hexadecanoyl, anteiso-C17) + phosphate  (cytosol)
   Genes: SMU97_RS04705

72. anteisoheptadecanoyl-CDPdiacylglycerol-serine O-phosphatidyltransferase (PSSAAI17), EC 2.7.8.8
   CDP-1,2-dianteisoheptadecanoylglycerol (14-methyl-hexadecanoyl, anteiso-C17) + L-serine → CMP + H+ + Phosphatidylserine (14-methyl-hexadecanoyl, anteiso-C17)  (cytosol)

73. anteisoheptadecanoyl-phosphatidylserine decarboxylase (PSDAI17), EC 4.1.1.65
   H+ + Phosphatidylserine (14-methyl-hexadecanoyl, anteiso-C17) → CO2 + Phosphatidylethanolamine (14-methyl-hexadecanoyl, anteiso-C17)  (cytosol)

74. anteisoheptadecanoyl-phosphatidic acid phosphatase (PAAI17P), EC 3.1.3.4
   H2O + 1,2-dianteisoheptadecanoyl-sn-glycerol 3-phosphate (14-methyl-hexadecanoyl, anteiso-C17) → 1,2-Dianteisoheptadecanoyl-sn-glycerol + phosphate  (cytosol)

75. anteisoheptadecanoyl-UDP-glucosyltransferase (monoglucosyl) (AIHDUDPMG)
   1,2-Dianteisoheptadecanoyl-sn-glycerol + UDPglucose ⇌ H+ + Monoglucosyl-1,2 dianteisoheptadecanoylglycerol + UDP  (cytosol)

76. anteisoheptadecanoyl-UDP-glucosyltransferase (diglucosyl) (AIHDUPDG)
   Monoglucosyl-1,2 dianteisoheptadecanoylglycerol + UDPglucose ⇌ Diglucosyl-1,2 dianteisoheptadecanoylglycerol + H+ + UDP  (cytosol)

77. anteisoheptadecanoyl-Diacylglycerol kinase (IAHDGK), EC 2.7.1.107
   1,2-Dianteisoheptadecanoyl-sn-glycerol + ATP → ADP + H+ + 1,2-dianteisoheptadecanoyl-sn-glycerol 3-phosphate (14-methyl-hexadecanoyl, anteiso-C17)  (cytosol)
   Genes: I6L88_RS02015 or SMU97_RS06385

78. anteisoheptadecanoyl-glycerol-3-phosphate O-acyltransferase (G3PATAI17), EC 2.3.1.15
   fa12coa,Anteiso-C17:0 CoA Anteisoheptadecanoyl-CoA + Glycerol 3-phosphate → 1-anteisoheptadecanoyl-sn-glycerol 3-phosphate (14-methyl-hexadecanoyl, anteiso-C17) + CoA  (cytosol)
   Genes: WP_002285475.1 or (SMU97_RS00860 and SMU97_RS03880)

79. apolipoprotein N acyl transferase (APAT), EC 2.3.1.-
   Acetyl-CoA + H2O + 2,3,4,5-Tetrahydrodipicolinate ⇌ N Acetyl L 2 amino 6 oxopimelate + CoA  (cytosol)
   Genes: 857109.3.1143.peg

80. 6-carboxyhexanoate-CoA ligase (CHCOAL), EC 6.2.1.14
   ATP + CoA + Pimelate → AMP + Pimeloyl-CoA + Diphosphate  (cytosol)

81. diacylglycerol kinase (n-C12:0) (DAGK120), EC 2.7.1.107
   1,2-Diacyl-sn-glycerol (didodecanoyl, n-C12:0) + ATP → ADP + H+ + 1,2-didodecanoyl-sn-glycerol 3-phosphate  (cytosol)
   Genes: SMU97_RS06385 or I6L88_RS02015

82. CDP-diacylglycerol synthetase (n-C12:0) (DASYN120), EC 2.7.7.41
   CTP + H+ + 1,2-didodecanoyl-sn-glycerol 3-phosphate → CDP-1,2-didodecanoylglycerol + Diphosphate  (cytosol)
   Genes: SMU97_RS06800 or I6L88_RS00795

83. Phosphatidylglycerol synthase (n-C12:0) (PGSA120), EC 2.7.8.5
   CDP-1,2-didodecanoylglycerol + Glycerol 3-phosphate → CMP + H+ + Phosphatidylglycerophosphate (didodecanoyl, n-C12:0)  (cytosol)
   Genes: WP_002262451.1 or SMU97_RS02275

84. phosphatidylglycerol phosphate phosphatase (n-C14:0) (PGPP120), EC 3.1.3.27
   H2O + Phosphatidylglycerophosphate (didodecanoyl, n-C12:0) → Phosphatidylglycerol (didodecanoyl, n-C12:0) + phosphate  (cytosol)
   Genes: SMU97_RS04705

85. diacylglycerol kinase (n-C14:0) (DAGK140), EC 2.7.1.107
   1,2-Diacyl-sn-glycerol (ditetradecanoyl, n-C14:0) + ATP → ADP + H+ + 1,2-ditetradecanoyl-sn-glycerol 3-phosphate  (cytosol)
   Genes: SMU97_RS06385 or I6L88_RS02015

86. diacylglycerol kinase (n-C14:1) (DAGK141), EC 2.7.1.107
   1,2-Diacyl-sn-glycerol (ditetradec-7-enoyl, n-C14:1) + ATP → ADP + H+ + 1,2-ditetradec-7-enoyl-sn-glycerol 3-phosphate  (cytosol)
   Genes: SMU97_RS06385 or I6L88_RS02015

87. CDP-diacylglycerol synthetase (n-C14:1) (DASYN141), EC 2.7.7.41
   CTP + H+ + 1,2-ditetradec-7-enoyl-sn-glycerol 3-phosphate → CDP-1,2-ditetradec-7-enoylglycerol + Diphosphate  (cytosol)
   Genes: I6L88_RS00795 or SMU97_RS06800

88. Phosphatidylglycerol synthase (n-C14:1) (PGSA141), EC 2.7.8.5
   CDP-1,2-ditetradec-7-enoylglycerol + Glycerol 3-phosphate → CMP + H+ + Phosphatidylglycerophosphate (ditetradec-7-enoyl, n-C14:1)  (cytosol)
   Genes: WP_002262451.1 or SMU97_RS02275

89. phosphatidylglycerol phosphate phosphatase (n-C14:1) (PGPP141), EC 3.1.3.27
   H2O + Phosphatidylglycerophosphate (ditetradec-7-enoyl, n-C14:1) → Phosphatidylglycerol (ditetradec-7-enoyl, n-C14:1) + phosphate  (cytosol)
   Genes: SMU97_RS04705

90. diacylglycerol kinase (n-C16:0) (DAGK160), EC 2.7.1.107
   1,2-Diacyl-sn-glycerol (dihexadecanoyl, n-C16:0) + ATP → ADP + H+ + 1,2-dihexadecanoyl-sn-glycerol 3-phosphate  (cytosol)
   Genes: SMU97_RS06385 or I6L88_RS02015

91. diacylglycerol kinase (n-C16:1) (DAGK161), EC 2.7.1.107
   1,2-Diacyl-sn-glycerol (dihexadec-9-enoyl, n-C16:1) + ATP → ADP + H+ + 1,2-dihexadec-9-enoyl-sn-glycerol 3-phosphate  (cytosol)
   Genes: SMU97_RS06385 or I6L88_RS02015

92. CDP-diacylglycerol synthetase (n-C16:1) (DASYN161), EC 2.7.7.41
   CTP + H+ + 1,2-dihexadec-9-enoyl-sn-glycerol 3-phosphate → CDP-1,2-dihexadec-9-enoylglycerol + Diphosphate  (cytosol)
   Genes: I6L88_RS00795 or SMU97_RS06800

93. Phosphatidylglycerol synthase (n-C16:1) (PGSA161), EC 2.7.8.5
   CDP-1,2-dihexadec-9-enoylglycerol + Glycerol 3-phosphate → CMP + H+ + Phosphatidylglycerophosphate (dihexadec-9-enoyl, n-C16:1)  (cytosol)
   Genes: SMU97_RS02275 or WP_002262451.1

94. phosphatidylglycerol phosphate phosphatase (n-C16:1) (PGPP161), EC 3.1.3.27
   H2O + Phosphatidylglycerophosphate (dihexadec-9-enoyl, n-C16:1) → Phosphatidylglycerol (dihexadec-9-enoyl, n-C16:1) + phosphate  (cytosol)
   Genes: SMU97_RS04705

95. diacylglycerol kinase (n-C18:1) (DAGK181), EC 2.7.1.107
   1,2-Diacyl-sn-glycerol (dioctadec-11-enoyl, n-C18:1) + ATP → ADP + H+ + 1,2-dioctadec-11-enoyl-sn-glycerol 3-phosphate  (cytosol)
   Genes: SMU97_RS06385 or I6L88_RS02015

96. CDP-diacylglycerol synthetase (n-C18:1) (DASYN181), EC 2.7.7.41
   CTP + H+ + 1,2-dioctadec-11-enoyl-sn-glycerol 3-phosphate → CDP-1,2-dioctadec-11-enoylglycerol + Diphosphate  (cytosol)
   Genes: SMU97_RS06800 or I6L88_RS00795

97. Phosphatidylglycerol synthase (n-C18:1) (PGSA181), EC 2.7.8.5
   CDP-1,2-dioctadec-11-enoylglycerol + Glycerol 3-phosphate → CMP + H+ + Phosphatidylglycerophosphate (dioctadec-11-enoyl, n-C18:1)  (cytosol)
   Genes: SMU97_RS02275 or WP_002262451.1

98. phosphatidylglycerol phosphate phosphatase (n-C18:1) (PGPP181), EC 3.1.3.27
   H2O + Phosphatidylglycerophosphate (dioctadec-11-enoyl, n-C18:1) → Phosphatidylglycerol (dioctadec-11-enoyl, n-C18:1) + phosphate  (cytosol)
   Genes: SMU97_RS04705

99. Ethanolamine-Phosphate Cytidylyltransferase (EPCTX), EC 2.7.7.14
   (2-Aminoethyl)phosphonate + CTP + H+ → CMP-2-aminoethylphosphonate + Diphosphate  (cytosol)
   Genes: SMU97_RS06865

100. Glycerophosphodiester Phosphodiesterase (Glycerophosphocholine) (GPDDA1), EC 3.1.4.2, 3.1.4.46
   sn-Glycero-3-phosphocholine + H2O → Choline + Glycerol 3-phosphate + H+  (cytosol)
   Genes: SMU97_RS05515 or I6L88_RS05545 or SMU97_RS04865

101. Choline dehydrogenase (NADP) (CHOLDH)
   Choline + NADP+ ⇌ betaine aldehyde + H+ + NADPH  (cytosol)
   Genes: SMU97_RS01985 or SMU97_RS00900

102. Choline Kinase (CHOLK), EC 2.7.1.32
   ATP + Choline → ADP + choline phosphate(1-) + H+  (cytosol)
   Genes: SMU97_RS00560 or WP_002265109.1

103. glycerol-3-phosphate acyltransferase (C12:0) (G3PAT120), EC 2.3.1.15
   Dodecanoyl-ACP (n-C12:0ACP) + Glycerol 3-phosphate → 1-acyl-sn-glycerol 3-phosphate(2-) + acyl carrier protein  (cytosol)
   Genes: WP_002285475.1 or (SMU97_RS00860 and SMU97_RS03880)

104. 1-tetradecanoyl-sn-glycerol 3-phosphate O-acyltransferase (n-C12:0) (AGPAT120), EC 2.3.1.51
   1-acyl-sn-glycerol 3-phosphate(2-) + Dodecanoyl-ACP (n-C12:0ACP) → acyl carrier protein + 1,2-didodecanoyl-sn-glycerol 3-phosphate  (cytosol)
   Genes: SMU97_RS04950 or I6L88_RS06015

105. glycerol-3-phosphate acyltransferase (C14:0) (G3PAT140), EC 2.3.1.15
   Glycerol 3-phosphate + Myristoyl-ACP (n-C14:0ACP) → 1-tetradecanoyl-sn-glycerol 3-phosphate + acyl carrier protein  (cytosol)
   Genes: WP_002285475.1 or (SMU97_RS00860 and SMU97_RS03880)

106. 1-tetradecanoyl-sn-glycerol 3-phosphate O-acyltransferase (n-C14:0) (AGPAT140), EC 2.3.1.51
   1-tetradecanoyl-sn-glycerol 3-phosphate + Myristoyl-ACP (n-C14:0ACP) → acyl carrier protein + 1,2-ditetradecanoyl-sn-glycerol 3-phosphate  (cytosol)
   Genes: I6L88_RS06015 or SMU97_RS04950

107. glycerol-3-phosphate acyltransferase (C14:1) (G3PAT141), EC 2.3.1.15
   Glycerol 3-phosphate + cis-tetradec-7-enoyl-[acyl-carrier protein] (n-C14:1) → 1-tetradec-7-enoyl-sn-glycerol 3-phosphate + acyl carrier protein  (cytosol)
   Genes: WP_002285475.1 or (SMU97_RS03880 and SMU97_RS00860)

108. 1-tetradec-7-enoyl-sn-glycerol 3-phosphate O-acyltransferase (n-C14:1) (AGPAT141), EC 2.3.1.51
   1-tetradec-7-enoyl-sn-glycerol 3-phosphate + cis-tetradec-7-enoyl-[acyl-carrier protein] (n-C14:1) → acyl carrier protein + 1,2-ditetradec-7-enoyl-sn-glycerol 3-phosphate  (cytosol)
   Genes: I6L88_RS06015 or SMU97_RS04950

109. glycerol-3-phosphate acyltransferase (C16:0) (G3PAT160), EC 2.3.1.15
   Glycerol 3-phosphate + Palmitoyl-ACP (n-C16:0ACP) → 1-hexadecanoyl-sn-glycerol 3-phosphate + acyl carrier protein  (cytosol)
   Genes: WP_002285475.1 or (SMU97_RS03880 and SMU97_RS00860)

110. 1-hexadecanoyl-sn-glycerol 3-phosphate O-acyltransferase (n-C16:0) (AGPAT160), EC 2.3.1.51
   1-hexadecanoyl-sn-glycerol 3-phosphate + Palmitoyl-ACP (n-C16:0ACP) → acyl carrier protein + 1,2-dihexadecanoyl-sn-glycerol 3-phosphate  (cytosol)
   Genes: I6L88_RS06015 or SMU97_RS04950

111. glycerol-3-phosphate acyltransferase (C16:1) (G3PAT161), EC 2.3.1.15
   Glycerol 3-phosphate + cis-hexadec-9-enoyl-[acyl-carrier protein] (n-C16:1) → 1-hexadec-9-enoyl-sn-glycerol 3-phosphate + acyl carrier protein  (cytosol)
   Genes: WP_002285475.1 or (SMU97_RS03880 and SMU97_RS00860)

112. 1-hexadec-7-enoyl-sn-glycerol 3-phosphate O-acyltransferase (n-C16:1) (AGPAT161), EC 2.3.1.51
   1-hexadec-9-enoyl-sn-glycerol 3-phosphate + cis-hexadec-9-enoyl-[acyl-carrier protein] (n-C16:1) → acyl carrier protein + 1,2-dihexadec-9-enoyl-sn-glycerol 3-phosphate  (cytosol)
   Genes: SMU97_RS04950 or I6L88_RS06015

113. glycerol-3-phosphate acyltransferase (C18:0) (G3PAT180), EC 2.3.1.15
   Glycerol 3-phosphate + Octadecanoyl-ACP (n-C18:0ACP) → 1-octadecanoyl-sn-glycerol 3-phosphate + acyl carrier protein  (cytosol)
   Genes: WP_002285475.1 or (SMU97_RS03880 and SMU97_RS00860)

114. 1-octadecanoyl-sn-glycerol 3-phosphate O-acyltransferase (n-C18:0) (AGPAT180), EC 2.3.1.51
   1-octadecanoyl-sn-glycerol 3-phosphate + Octadecanoyl-ACP (n-C18:0ACP) → acyl carrier protein + 1,2-dioctadecanoyl-sn-glycerol 3-phosphate  (cytosol)
   Genes: I6L88_RS06015 or SMU97_RS04950

115. glycerol-3-phosphate acyltransferase (C18:1) (G3PAT181), EC 2.3.1.15
   Glycerol 3-phosphate + cis-octadec-11-enoyl-[acyl-carrier protein] (n-C18:1) → 1-octadec-11-enoyl-sn-glycerol 3-phosphate + acyl carrier protein  (cytosol)
   Genes: WP_002285475.1 or (SMU97_RS03880 and SMU97_RS00860)

116. 1-octadec-7-enoyl-sn-glycerol 3-phosphate O-acyltransferase (n-C18:1) (AGPAT181), EC 2.3.1.51
   1-octadec-11-enoyl-sn-glycerol 3-phosphate + cis-octadec-11-enoyl-[acyl-carrier protein] (n-C18:1) → acyl carrier protein + 1,2-dioctadec-11-enoyl-sn-glycerol 3-phosphate  (cytosol)
   Genes: I6L88_RS06015 or SMU97_RS04950

117. glycerol-3-phosphate cytidylyltransferase (G3PCT), EC 2.7.7.39
   CTP + Glycerol 3-phosphate + H+ → CDPglycerol + Diphosphate  (cytosol)

118. Glycerol-3-Phosphate Dehydrogenase (NAD) (G3PD1), EC 1.1.1.94
   Glycerol 3-phosphate + NAD+ ⇌ Dihydroxyacetone phosphate + H+ + NADH  (cytosol)
   Genes: SMU97_RS03795 or SMU97_RS03795

119. Alkaline Phosphatase (ALKP), EC 3.1.3.1
   Dihydroxyacetone phosphate + H2O → glycerone + phosphate  (cytosol)
   Genes: I6L88_RS05345

120. Acyl-CoA:glycerone-phosphate O-acyltransferase (GPOAT)
   Acyl coenzyme A + Dihydroxyacetone phosphate ⇌ 1-acylglycerone 3-phosphate(2-) + CoA + H+  (cytosol)
   Genes: SMU97_RS08970 or metA

121. glycerol-3-phosphate dehydrogenase (NADP) (G3PD2), EC 1.1.1.94
   Glycerol 3-phosphate + NADP+ → Dihydroxyacetone phosphate + H+ + NADPH  (cytosol)
   Genes: SMU97_RS03795 or SMU97_RS03795

122. Glycerophosphodiester phosphodiesterase (Glycerophosphoethanolamine) (GPDDA2), EC 3.1.4.46
   sn-Glycero-3-phosphoethanolamine + H2O → Ethanolamine + Glycerol 3-phosphate + H+  (cytosol)
   Genes: SMU97_RS05515 or SMU97_RS04865 or I6L88_RS05545

123. Glycerophosphodiester phosphodiesterase (Glycerophosphoglycerol) (GPDDA4), EC 3.1.4.46
   Glycerophosphoglycerol + H2O → Glycerol 3-phosphate + Glycerol + H+  (cytosol)
   Genes: SMU97_RS05515 or I6L88_RS05545 or SMU97_RS04865

124. anteisopentadecanoyl-Diacylglycerol kinase (IAPDGK), EC 2.7.1.107
   1,2-Dianteisopentadecanoyl-sn-glycerol + ATP → ADP + H+ + 1,2-dianteisopentadecanoyl-sn-glycerol 3-phosphate (12-methyl-tetradecanoyl, anteiso-C15)  (cytosol)
   Genes: SMU97_RS06385 or I6L88_RS02015

125. isohexadecanoyl-Diacylglycerol kinase (IHXDGK), EC 2.7.1.107
   1,2-Diisohexadecanoyl-sn-glycerol + ATP → ADP + H+ + 1,2-diisohexadecanoyl-sn-glycerol 3-phosphate (14-methyl-pentadecanoyl, iso-C16)  (cytosol)
   Genes: I6L88_RS02015 or SMU97_RS06385

126. isopentadecanoyl-Diacylglycerol kinase (IPDGK), EC 2.7.1.107
   1,2-Diisopentadecanoyl-sn-glycerol + ATP → ADP + H+ + 1,2-diisopentadecanoyl-sn-glycerol 3-phosphate (13-methyl-tetradecanoyl, iso-C15)  (cytosol)
   Genes: I6L88_RS02015 or SMU97_RS06385

127. isotetradecanoyl-Diacylglycerol kinase (ITDGK), EC 2.7.1.107
   1,2-Diisotetradecanoyl-sn-glycerol + ATP → ADP + H+ + 1,2-diisotetradecanoyl-sn-glycerol 3-phosphate (12-methyl-tridecanoyl, iso-C14)  (cytosol)
   Genes: SMU97_RS06385 or I6L88_RS02015

128. Lysolecithin 2,3-acylmutase (LPCHOL23AM)
   2-Acyl-Sn-Glycero-3-Phosphocholine ⇌ lysophosphatidylcholine  (cytosol)
   Genes: WP_002281397.1 or SMU97_RS08815

129. Phosphoethanolamine Cytidyltransferase (PETHCT), EC 2.7.7.14
   CTP + O-phosphonatoethanaminium(1-) + H+ → CDP-ethanolamine(1-) + Diphosphate  (cytosol)
   Genes: SMU97_RS06865

130. Alkyl Acylglycerol Phosphoethanolamine Transferase (AGLPET)
   1-alkyl 2-acylglycerol + CDP-ethanolamine(1-) + H+ → 1-alkyl 2-acylglycerol 3-phosphoethanolamine + CMP + H2O  (cytosol)
   Genes: mraY or SMU97_RS01265